One subsystem of modelPP_PH20 (edkerk/pcSecYeastSpecies), a genome-scale metabolic model of Komagataella phaffii GS115: 6212 reactions and 186 genes (part 13 of 31).
The model file names no subsystems; reactions are grouped by the subsystem or pathway that their identifiers have in BiGG, VMH, KEGG or MetaCyc, so a group may be only a fragment of its pathway.

- PAS_chr2-1_0454_folding [extracellular] => 13BGH_no_2_fwd_complex [cytoplasm]. 13BGH_no_2_fwd_complex_formation, no gene assigned.
- PAS_chr2-1_0456_peptide [cytoplasm] => PAS_chr2-1_0456_peptide [mitochondrion]. Importing PAS_chr2-1_0456 into m, no gene assigned.
- PAS_chr2-1_0456_subunit [mitochondrion] => PAS_chr2-1_0456_subunit [cytoplasm]. export PAS_chr2-1_0456 subunit from m, no gene assigned.
- PAS_chr2-1_0456_subunit [mitochondrion] => PAS_chr2-1_0456_subunit [cytoplasm]. export PAS_chr2-1_0456 subunit from m, no gene assigned.
- 17 H2O [cytoplasm] + 17 ATP [cytoplasm] + PAS_chr2-1_0466_translocate_3 [cytoplasm] => 17 H+ [cytoplasm] + 17 Phosphate [cytoplasm] + 17 ADP [cytoplasm] + PAS_chr2-1_0466 [endoplasmic reticulum]. PAS_chr2-1_0466_Post_translation_PSTA_sec_BIP_NEFS_complex, no gene assigned.
- H2O [cytoplasm] + PAS_chr2-1_0466_translocate_3 [cytoplasm] => PAS_chr2-1_0466 [endoplasmic reticulum] + PAS_chr2-1_0466_sp [endoplasmic reticulum]. PAS_chr2-1_0466_Signal peptidase, no gene assigned.
- PAS_chr2-1_0466_sp [endoplasmic reticulum] => PAS_chr2-1_0466_sp [cytoplasm]. PAS_chr2-1_0466_export sp to cytosol, no gene assigned.
- 8 Ubiquitin_for_Transfer [cytoplasm] + PAS_chr2-1_0466_M9_misf_G5 [endoplasmic reticulum] => 8 Ubiquitin [cytoplasm] + PAS_chr2-1_0466_M9_misf_G6 [cytoplasm]. PAS_chr2-1_0466_M9_Survaliancecplx formation of misfoled protein_Yos9p_Hrd1p_Hrd3p, no gene assigned.
- PAS_chr2-1_0466_M9_misf_G6 [cytoplasm] => 2 N-Acetyl-D-glucosamine 1-phosphate [cytoplasm] + 7 D-Mannose [endoplasmic reticulum] + PAS_chr2-1_0466_misfolding [cytoplasm]. PAS chr2-1 0466 M9 ERAD sec Dsk2p Rad23p Png1p Uba1p complex, no gene assigned.
- PAS_chr2-1_0466_M8_COP_coated [endoplasmic reticulum] => PAS_chr2-1_0466_M8_COP_coated [cytoplasm]. PAS_chr2-1_0466_M8_COPII_common_ERGLA_Sec12p_Sar1p_Sec23p_Sec24p_Erv29p COPII formation, no gene assigned.
- H2O [cytoplasm] + GTP [cytoplasm] + PAS_chr2-1_0466_M8_COP_coated [cytoplasm] => H+ [cytoplasm] + Phosphate [cytoplasm] + GDP [cytoplasm] + PAS_chr2-1_0466_M8 [Golgi]. PAS_chr2-1_0466_M8_COPII_common_ERGLA_Ypt1p_Uso1p_bug1p_Bet3p_Bet5p_Trs20p_Trs23p_Trs31p_Trs33p COPII fusion, no gene assigned.
- H2O [cytoplasm] + GTP [cytoplasm] + PAS_chr2-1_0466_M8_GNG_G4_mature [Golgi] => H+ [cytoplasm] + Phosphate [cytoplasm] + GDP [cytoplasm] + PAS_chr2-1_0466_folding [cell envelope]. PAS chr2-1 0466 M8 GNG G4 mature LDSV Arf1p Sec3p Sec5p Sec6p Sec8p Sec10p Sec15p Exo70p Exo84p Sec4p Chc1p Clc1p, no gene assigned.
- PAS_chr2-1_0466_folding [cell envelope] => pla2_2e_no_2_fwd_complex [cytoplasm]. pla2_2e_no_2_fwd_complex_formation, no gene assigned.
- PAS_chr2-1_0466_folding [cell envelope] => pla2_2_no_2_fwd_complex [cytoplasm]. pla2_2_no_2_fwd_complex_formation, no gene assigned.
- PAS_chr2-1_0466_folding [cell envelope] => TAGL_PP_no_4_fwd_complex [cytoplasm]. TAGL_PP_no_4_fwd_complex_formation, no gene assigned.
- 14 H2O [cytoplasm] + 14 ATP [cytoplasm] + PAS_chr2-1_0489_translocate_3 [cytoplasm] => 14 H+ [cytoplasm] + 14 Phosphate [cytoplasm] + 14 ADP [cytoplasm] + PAS_chr2-1_0489 [endoplasmic reticulum]. PAS_chr2-1_0489_Post_translation_PSTA_sec_BIP_NEFS_complex, no gene assigned.
- H2O [cytoplasm] + PAS_chr2-1_0489_translocate_3 [cytoplasm] => PAS_chr2-1_0489 [endoplasmic reticulum] + PAS_chr2-1_0489_sp [endoplasmic reticulum]. PAS_chr2-1_0489_Signal peptidase, no gene assigned.
- PAS_chr2-1_0489_sp [endoplasmic reticulum] => PAS_chr2-1_0489_sp [cytoplasm]. PAS_chr2-1_0489_export sp to cytosol, no gene assigned.
- 8 Ubiquitin_for_Transfer [cytoplasm] + PAS_chr2-1_0489_OG_M1_M9_misf_G5 [endoplasmic reticulum] => 8 Ubiquitin [cytoplasm] + PAS_chr2-1_0489_OG_M1_M9_misf_G6 [cytoplasm]. PAS_chr2-1_0489_OG_M1_M9_Survaliancecplx formation of misfoled protein_Yos9p_Hrd1p_Hrd3p, no gene assigned.
- PAS_chr2-1_0489_OG_M1_M9_misf_G6 [cytoplasm] => 2 N-Acetyl-D-glucosamine 1-phosphate [cytoplasm] + 8 D-Mannose [endoplasmic reticulum] + PAS_chr2-1_0489_misfolding [cytoplasm]. PAS chr2-1 0489 OG M1 M9 ERAD sec Dsk2p Rad23p Png1p Uba1p complex, no gene assigned.
- PAS_chr2-1_0489_OG_M1_M8_COP_coated [endoplasmic reticulum] => PAS_chr2-1_0489_OG_M1_M8_COP_coated [cytoplasm]. PAS_chr2-1_0489_OG_M1_M8_COPII_common_ERGLA_Sec12p_Sar1p_Sec23p_Sec24p_Erv29p COPII formation, no gene assigned.
- H2O [cytoplasm] + GTP [cytoplasm] + PAS_chr2-1_0489_OG_M1_M8_COP_coated [cytoplasm] => H+ [cytoplasm] + Phosphate [cytoplasm] + GDP [cytoplasm] + PAS_chr2-1_0489_OG_M1_M8 [Golgi]. PAS_chr2-1_0489_OG_M1_M8_COPII_common_ERGLA_Ypt1p_Uso1p_bug1p_Bet3p_Bet5p_Trs20p_Trs23p_Trs31p_Trs33p COPII fusion, no gene assigned.
- 4 H2O [cytoplasm] + 4 GTP [cytoplasm] + PAS_chr2-1_0489_OG_M1_M8_GNG_G4_GOG_G1_mature [Golgi] => 4 H+ [cytoplasm] + 4 Phosphate [cytoplasm] + 4 GDP [cytoplasm] + PAS_chr2-1_0489_folding [vacuolar membrane]. PAS_chr2-1_0489_OG_M1_M8_GNG_G4_GOG_G1_mature_Direct vacuol transit pathway_Apl6p_Aps3p_Apm3p_Apl5p_Vam3p_Clc1p_Chc1p_Arf1p_Swa2p_Vps1p, no gene assigned.
- PAS_chr2-1_0489_folding [vacuolar membrane] => INSTt2_no_1_fwd_complex [cytoplasm]. INSTt2_no_1_fwd_complex_formation, no gene assigned.
- 14 H2O [cytoplasm] + 14 ATP [cytoplasm] + PAS_chr2-1_0498_translocate_3 [cytoplasm] => 14 H+ [cytoplasm] + 14 Phosphate [cytoplasm] + 14 ADP [cytoplasm] + PAS_chr2-1_0498 [endoplasmic reticulum]. PAS_chr2-1_0498_Post_translation_PSTA_sec_BIP_NEFS_complex, no gene assigned.
- H2O [cytoplasm] + PAS_chr2-1_0498_translocate_3 [cytoplasm] => PAS_chr2-1_0498 [endoplasmic reticulum] + PAS_chr2-1_0498_sp [endoplasmic reticulum]. PAS_chr2-1_0498_Signal peptidase, no gene assigned.
- PAS_chr2-1_0498_sp [endoplasmic reticulum] => PAS_chr2-1_0498_sp [cytoplasm]. PAS_chr2-1_0498_export sp to cytosol, no gene assigned.
- 8 Ubiquitin_for_Transfer [cytoplasm] + PAS_chr2-1_0498_M9_misf_G5 [endoplasmic reticulum] => 8 Ubiquitin [cytoplasm] + PAS_chr2-1_0498_M9_misf_G6 [cytoplasm]. PAS chr2-1 0498 M9 ERADM sec Sbh1p Sss1p Ssh1p Cdc48p Ubx2p Ufd1p Npl4p complex, no gene assigned.
- PAS_chr2-1_0498_M9_misf_G6 [cytoplasm] => 2 N-Acetyl-D-glucosamine 1-phosphate [cytoplasm] + 7 D-Mannose [endoplasmic reticulum] + PAS_chr2-1_0498_misfolding [cytoplasm]. PAS chr2-1 0498 M9 ERAD sec Dsk2p Rad23p Png1p Uba1p complex, no gene assigned.
- PAS_chr2-1_0498_M8_COP_coated [endoplasmic reticulum] => PAS_chr2-1_0498_M8_COP_coated [cytoplasm]. PAS_chr2-1_0498_M8_COPII_common_ERGLA_Sec12p_Sar1p_Sec23p_Sec24p_Erv29p COPII formation, no gene assigned.
- H2O [cytoplasm] + GTP [cytoplasm] + PAS_chr2-1_0498_M8_COP_coated [cytoplasm] => H+ [cytoplasm] + Phosphate [cytoplasm] + GDP [cytoplasm] + PAS_chr2-1_0498_M8 [Golgi]. PAS_chr2-1_0498_M8_COPII_common_ERGLA_Ypt1p_Uso1p_bug1p_Bet3p_Bet5p_Trs20p_Trs23p_Trs31p_Trs33p COPII fusion, no gene assigned.
- 2 H2O [cytoplasm] + 2 GTP [cytoplasm] + PAS_chr2-1_0498_M8_GNG_G4_mature [Golgi] => 2 H+ [cytoplasm] + 2 Phosphate [cytoplasm] + 2 GDP [cytoplasm] + PAS_chr2-1_0498_M8_GNG_G4_mature_COPI_G1 [cytoplasm]. PAS chr2-1 0498 M8 GNG G4 mature GLER COPI formation Arf1p Gea2p Rer1p Erd2p Cop1p Sec26p Sec27p Sec21p Ret2p Sec28p Ret3p, no gene assigned.
- PAS_chr2-1_0498_M8_GNG_G4_mature_COPI_G1 [cytoplasm] => PAS_chr2-1_0498_mature [endoplasmic reticulum]. PAS chr2-1 0498 M8 GNG G4 mature GLER COPI uncoating and fission Rer1p Ret2p Cop1p Sec27p Sec21p Bet1p, no gene assigned.
- PAS_chr2-1_0498_mature [endoplasmic reticulum] => PAS_chr2-1_0498_folding [endoplasmic reticulum membrane]. PAS_chr2-1_0498_M8_GNG_G4_mature_GLER3_final demand, no gene assigned.
- PAS_chr2-1_0498_folding [endoplasmic reticulum membrane] => DOLK_no_1_fwd_complex [cytoplasm]. DOLK_no_1_fwd_complex_formation, no gene assigned.
- PAS_chr2-1_0500_peptide [cytoplasm] => PAS_chr2-1_0500_peptide [nucleus]. Importing PAS_chr2-1_0500 into n, no gene assigned.
- PAS_chr2-1_0500_subunit [nucleus] => PAS_chr2-1_0500_subunit [cytoplasm]. export PAS_chr2-1_0500 subunit from n, no gene assigned.
- PAS_chr2-1_0500_subunit [nucleus] => PAS_chr2-1_0500_subunit [cytoplasm]. export PAS_chr2-1_0500 subunit from n, no gene assigned.
- PAS_chr2-1_0506_peptide [cytoplasm] => PAS_chr2-1_0506_peptide [nucleus]. Importing PAS_chr2-1_0506 into n, no gene assigned.
- PAS_chr2-1_0506_subunit [nucleus] => PAS_chr2-1_0506_subunit [cytoplasm]. export PAS_chr2-1_0506 subunit from n, no gene assigned.
- PAS_chr2-1_0506_subunit [nucleus] => PAS_chr2-1_0506_subunit [cytoplasm]. export PAS_chr2-1_0506 subunit from n, no gene assigned.
- PAS_chr2-1_0512_peptide [cytoplasm] => PAS_chr2-1_0512_peptide [nucleus]. Importing PAS_chr2-1_0512 into n, no gene assigned.
- PAS_chr2-1_0512_subunit [nucleus] => PAS_chr2-1_0512_subunit [cytoplasm]. export PAS_chr2-1_0512 subunit from n, no gene assigned.
- PAS_chr2-1_0512_subunit [nucleus] => PAS_chr2-1_0512_subunit [cytoplasm]. export PAS_chr2-1_0512 subunit from n, no gene assigned.
- PAS_chr2-1_0520_peptide [cytoplasm] => PAS_chr2-1_0520_peptide [nucleus]. Importing PAS_chr2-1_0520 into n, no gene assigned.
- PAS_chr2-1_0520_subunit [nucleus] => PAS_chr2-1_0520_subunit [cytoplasm]. export PAS_chr2-1_0520 subunit from n, no gene assigned.
- PAS_chr2-1_0520_subunit [nucleus] => PAS_chr2-1_0520_subunit [cytoplasm]. export PAS_chr2-1_0520 subunit from n, no gene assigned.
- PAS_chr2-1_0530_peptide [cytoplasm] => PAS_chr2-1_0530_peptide [mitochondrion]. Importing PAS_chr2-1_0530 into m, no gene assigned.
- PAS_chr2-1_0530_subunit [mitochondrion] => PAS_chr2-1_0530_subunit [cytoplasm]. export PAS_chr2-1_0530 subunit from m, no gene assigned.
- PAS_chr2-1_0530_subunit [mitochondrion] => PAS_chr2-1_0530_subunit [cytoplasm]. export PAS_chr2-1_0530 subunit from m, no gene assigned.
- PAS_chr2-1_0545_peptide [cytoplasm] => PAS_chr2-1_0545_peptide [peroxisome]. Importing PAS_chr2-1_0545 into p, no gene assigned.
- PAS_chr2-1_0545_subunit [peroxisome] => PAS_chr2-1_0545_subunit [cytoplasm]. export PAS_chr2-1_0545 subunit from p, no gene assigned.
- PAS_chr2-1_0545_subunit [peroxisome] => PAS_chr2-1_0545_subunit [cytoplasm]. export PAS_chr2-1_0545 subunit from p, no gene assigned.
- 14 H2O [cytoplasm] + 14 ATP [cytoplasm] + PAS_chr2-1_0549_translocate_3 [cytoplasm] => 14 H+ [cytoplasm] + 14 Phosphate [cytoplasm] + 14 ADP [cytoplasm] + PAS_chr2-1_0549 [endoplasmic reticulum]. PAS_chr2-1_0549_Post_translation_PSTA_sec_BIP_NEFS_complex, no gene assigned.
- H2O [cytoplasm] + PAS_chr2-1_0549_translocate_3 [cytoplasm] => PAS_chr2-1_0549 [endoplasmic reticulum] + PAS_chr2-1_0549_sp [endoplasmic reticulum]. PAS_chr2-1_0549_Signal peptidase, no gene assigned.
- PAS_chr2-1_0549_sp [endoplasmic reticulum] => PAS_chr2-1_0549_sp [cytoplasm]. PAS_chr2-1_0549_export sp to cytosol, no gene assigned.
- 8 Ubiquitin_for_Transfer [cytoplasm] + PAS_chr2-1_0549_M9_misf_G5 [endoplasmic reticulum] => 8 Ubiquitin [cytoplasm] + PAS_chr2-1_0549_M9_misf_G6 [cytoplasm]. PAS chr2-1 0549 M9 ERADM sec Sbh1p Sss1p Ssh1p Cdc48p Ubx2p Ufd1p Npl4p complex, no gene assigned.
- PAS_chr2-1_0549_M9_misf_G6 [cytoplasm] => 2 N-Acetyl-D-glucosamine 1-phosphate [cytoplasm] + 7 D-Mannose [endoplasmic reticulum] + PAS_chr2-1_0549_misfolding [cytoplasm]. PAS chr2-1 0549 M9 ERAD sec Dsk2p Rad23p Png1p Uba1p complex, no gene assigned.
- PAS_chr2-1_0549_M8_COP_coated [endoplasmic reticulum] => PAS_chr2-1_0549_M8_COP_coated [cytoplasm]. PAS_chr2-1_0549_M8_COPII_common_ERGLA_Sec12p_Sar1p_Sec23p_Sec24p_Erv29p COPII formation, no gene assigned.
- H2O [cytoplasm] + GTP [cytoplasm] + PAS_chr2-1_0549_M8_COP_coated [cytoplasm] => H+ [cytoplasm] + Phosphate [cytoplasm] + GDP [cytoplasm] + PAS_chr2-1_0549_M8 [Golgi]. PAS_chr2-1_0549_M8_COPII_common_ERGLA_Ypt1p_Uso1p_bug1p_Bet3p_Bet5p_Trs20p_Trs23p_Trs31p_Trs33p COPII fusion, no gene assigned.
- 2 H2O [cytoplasm] + 2 GTP [cytoplasm] + PAS_chr2-1_0549_M8_GNG_G4_mature [Golgi] => 2 H+ [cytoplasm] + 2 Phosphate [cytoplasm] + 2 GDP [cytoplasm] + PAS_chr2-1_0549_M8_GNG_G4_mature_COPI_G1 [cytoplasm]. PAS chr2-1 0549 M8 GNG G4 mature GLER COPI formation Arf1p Gea2p Rer1p Erd2p Cop1p Sec26p Sec27p Sec21p Ret2p Sec28p Ret3p, no gene assigned.
- PAS_chr2-1_0549_M8_GNG_G4_mature_COPI_G1 [cytoplasm] => PAS_chr2-1_0549_mature [endoplasmic reticulum]. PAS chr2-1 0549 M8 GNG G4 mature GLER COPI uncoating and fission Rer1p Ret2p Cop1p Sec27p Sec21p Bet1p, no gene assigned.
- PAS_chr2-1_0549_mature [endoplasmic reticulum] => PAS_chr2-1_0549_folding [endoplasmic reticulum membrane]. PAS_chr2-1_0549_M8_GNG_G4_mature_GLER3_final demand, no gene assigned.
- PAS_chr2-1_0549_folding [endoplasmic reticulum membrane] => BMTer_no_11_fwd_complex [cytoplasm]. BMTer_no_11_fwd_complex_formation, no gene assigned.
- PAS_chr2-1_0549_folding [endoplasmic reticulum membrane] => DOLPGT1_no_1_fwd_complex [cytoplasm]. DOLPGT1_no_1_fwd_complex_formation, no gene assigned.
- PAS_chr2-1_0549_folding [endoplasmic reticulum membrane] => GPIMTer_no_10_fwd_complex [cytoplasm]. GPIMTer_no_10_fwd_complex_formation, no gene assigned.
- PAS_chr2-1_0549_folding [endoplasmic reticulum membrane] => H5MTer_no_10_fwd_complex [cytoplasm]. H5MTer_no_10_fwd_complex_formation, no gene assigned.
- PAS_chr2-1_0549_folding [endoplasmic reticulum membrane] => H6MTer_no_11_fwd_complex [cytoplasm]. H6MTer_no_11_fwd_complex_formation, no gene assigned.
- PAS_chr2-1_0549_folding [endoplasmic reticulum membrane] => H6MTer_no_11_rvs_complex [cytoplasm]. H6MTer_no_11_rvs_complex_formation, no gene assigned.
- PAS_chr2-1_0554_peptide [cytoplasm] => PAS_chr2-1_0554_peptide [nucleus]. Importing PAS_chr2-1_0554 into n, no gene assigned.
- PAS_chr2-1_0554_subunit [nucleus] => PAS_chr2-1_0554_subunit [cytoplasm]. export PAS_chr2-1_0554 subunit from n, no gene assigned.
- PAS_chr2-1_0554_subunit [nucleus] => PAS_chr2-1_0554_subunit [cytoplasm]. export PAS_chr2-1_0554 subunit from n, no gene assigned.
- H2O [cytoplasm] + PAS_chr2-1_0580_translocate_3 [cytoplasm] => PAS_chr2-1_0580 [endoplasmic reticulum] + PAS_chr2-1_0580_sp [endoplasmic reticulum]. PAS_chr2-1_0580 Signal peptidase, no gene assigned.
- PAS_chr2-1_0580_sp [endoplasmic reticulum] => PAS_chr2-1_0580_sp [cytoplasm]. PAS_chr2-1_0580_export sp to cytosol, no gene assigned.
- 8 Ubiquitin_for_Transfer [cytoplasm] + PAS_chr2-1_0580_M9_misf_G5 [endoplasmic reticulum] => 8 Ubiquitin [cytoplasm] + PAS_chr2-1_0580_M9_misf_G6 [cytoplasm]. PAS_chr2-1_0580_M9_Survaliancecplx formation of misfoled protein_Yos9p_Hrd1p_Hrd3p, no gene assigned.
- PAS_chr2-1_0580_M9_misf_G6 [cytoplasm] => 4 N-Acetyl-D-glucosamine 1-phosphate [cytoplasm] + 14 D-Mannose [endoplasmic reticulum] + PAS_chr2-1_0580_misfolding [cytoplasm]. PAS chr2-1 0580 M9 ERAD sec Dsk2p Rad23p Png1p Uba1p complex, no gene assigned.
- PAS_chr2-1_0580_M8_COP_coated [endoplasmic reticulum] => PAS_chr2-1_0580_M8_COP_coated [cytoplasm]. PAS_chr2-1_0580_M8_COPII_common_ERGLA_Sec12p_Sar1p_Sec23p_Sec24p_Erv29p COPII formation, no gene assigned.
- H2O [cytoplasm] + GTP [cytoplasm] + PAS_chr2-1_0580_M8_COP_coated [cytoplasm] => H+ [cytoplasm] + Phosphate [cytoplasm] + GDP [cytoplasm] + PAS_chr2-1_0580_M8 [Golgi]. PAS_chr2-1_0580_M8_COPII_common_ERGLA_Ypt1p_Uso1p_Bet3p_Bet5p_Trs20p_Trs23p_Trs31p_Trs33p COPII fusion, no gene assigned.
- 2 H2O [cytoplasm] + 2 GTP [cytoplasm] + PAS_chr2-1_0580_M8_GNG_G4_mature [Golgi] => 2 H+ [cytoplasm] + 2 Phosphate [cytoplasm] + 2 GDP [cytoplasm] + PAS_chr2-1_0580_M8_GNG_G4_mature_COPI_G1 [cytoplasm]. PAS chr2-1 0580 M8 GNG G4 mature GLER COPI formation Arf1p Gea2p Rer1p Erd2p Cop1p Sec26p Sec27p Sec21p Ret2p Sec28p Ret3p, no gene assigned.
- PAS_chr2-1_0580_M8_GNG_G4_mature_COPI_G1 [cytoplasm] => PAS_chr2-1_0580_mature [endoplasmic reticulum]. PAS chr2-1 0580 M8 GNG G4 mature GLER COPI uncoating and fission Rer1p Ret2p Cop1p Sec27p Sec21p Bet1p, no gene assigned.
- PAS_chr2-1_0649_peptide [cytoplasm] => PAS_chr2-1_0649_peptide [vacuolar membrane]. Importing PAS_chr2-1_0649 into vm, no gene assigned.
- PAS_chr2-1_0649_subunit [vacuolar membrane] => PAS_chr2-1_0649_subunit [cytoplasm]. export PAS_chr2-1_0649 subunit from vm, no gene assigned.
- PAS_chr2-1_0649_subunit [vacuolar membrane] => PAS_chr2-1_0649_subunit [cytoplasm]. export PAS_chr2-1_0649 subunit from vm, no gene assigned.
- 14 H2O [cytoplasm] + 14 ATP [cytoplasm] + PAS_chr2-1_0659_translocate_3 [cytoplasm] => 14 H+ [cytoplasm] + 14 Phosphate [cytoplasm] + 14 ADP [cytoplasm] + PAS_chr2-1_0659 [endoplasmic reticulum]. PAS_chr2-1_0659_Post_translation_PSTA_sec_BIP_NEFS_complex, no gene assigned.
- H2O [cytoplasm] + PAS_chr2-1_0659_translocate_3 [cytoplasm] => PAS_chr2-1_0659 [endoplasmic reticulum] + PAS_chr2-1_0659_sp [endoplasmic reticulum]. PAS_chr2-1_0659_Signal peptidase, no gene assigned.
- PAS_chr2-1_0659_sp [endoplasmic reticulum] => PAS_chr2-1_0659_sp [cytoplasm]. PAS_chr2-1_0659_export sp to cytosol, no gene assigned.
- 8 Ubiquitin_for_Transfer [cytoplasm] + PAS_chr2-1_0659_M9_misf_G5 [endoplasmic reticulum] => 8 Ubiquitin [cytoplasm] + PAS_chr2-1_0659_M9_misf_G6 [cytoplasm]. PAS chr2-1 0659 M9 ERADM sec Sbh1p Sss1p Ssh1p Cdc48p Ubx2p Ufd1p Npl4p complex, no gene assigned.
- PAS_chr2-1_0659_M9_misf_G6 [cytoplasm] => 2 N-Acetyl-D-glucosamine 1-phosphate [cytoplasm] + 7 D-Mannose [endoplasmic reticulum] + PAS_chr2-1_0659_misfolding [cytoplasm]. PAS chr2-1 0659 M9 ERAD sec Dsk2p Rad23p Png1p Uba1p complex, no gene assigned.
- PAS_chr2-1_0659_M8_COP_coated [endoplasmic reticulum] => PAS_chr2-1_0659_M8_COP_coated [cytoplasm]. PAS_chr2-1_0659_M8_COPII_common_ERGLA_Sec12p_Sar1p_Sec23p_Sec24p_Erv29p COPII formation, no gene assigned.
- H2O [cytoplasm] + GTP [cytoplasm] + PAS_chr2-1_0659_M8_COP_coated [cytoplasm] => H+ [cytoplasm] + Phosphate [cytoplasm] + GDP [cytoplasm] + PAS_chr2-1_0659_M8 [Golgi]. PAS_chr2-1_0659_M8_COPII_common_ERGLA_Ypt1p_Uso1p_bug1p_Bet3p_Bet5p_Trs20p_Trs23p_Trs31p_Trs33p COPII fusion, no gene assigned.
- 2 H2O [cytoplasm] + 2 GTP [cytoplasm] + PAS_chr2-1_0659_M8_GNG_G4_mature [Golgi] => 2 H+ [cytoplasm] + 2 Phosphate [cytoplasm] + 2 GDP [cytoplasm] + PAS_chr2-1_0659_M8_GNG_G4_mature_COPI_G1 [cytoplasm]. PAS chr2-1 0659 M8 GNG G4 mature GLER COPI formation Arf1p Gea2p Rer1p Erd2p Cop1p Sec26p Sec27p Sec21p Ret2p Sec28p Ret3p, no gene assigned.
- PAS_chr2-1_0659_M8_GNG_G4_mature_COPI_G1 [cytoplasm] => PAS_chr2-1_0659_mature [endoplasmic reticulum]. PAS chr2-1 0659 M8 GNG G4 mature GLER COPI uncoating and fission Rer1p Ret2p Cop1p Sec27p Sec21p Bet1p, no gene assigned.
- PAS_chr2-1_0659_mature [endoplasmic reticulum] => PAS_chr2-1_0659_folding [endoplasmic reticulum membrane]. PAS_chr2-1_0659_M8_GNG_G4_mature_GLER3_final demand, no gene assigned.
- PAS_chr2-1_0659_folding [endoplasmic reticulum membrane] => GLYt2r_no_5_fwd_complex [cytoplasm]. GLYt2r_no_5_fwd_complex_formation, no gene assigned.
- PAS_chr2-1_0659_folding [endoplasmic reticulum membrane] => GLYt2r_no_5_rvs_complex [cytoplasm]. GLYt2r_no_5_rvs_complex_formation, no gene assigned.
- PAS_chr2-1_0659_folding [endoplasmic reticulum membrane] => PROt2r_no_3_fwd_complex [cytoplasm]. PROt2r_no_3_fwd_complex_formation, no gene assigned.
- PAS_chr2-1_0659_folding [endoplasmic reticulum membrane] => PROt2r_no_3_rvs_complex [cytoplasm]. PROt2r_no_3_rvs_complex_formation, no gene assigned.
- 47 H2O [cytoplasm] + 47 ATP [cytoplasm] + PAS_chr2-1_0661_translocate_3 [cytoplasm] => 47 H+ [cytoplasm] + 47 Phosphate [cytoplasm] + 47 ADP [cytoplasm] + PAS_chr2-1_0661 [endoplasmic reticulum]. PAS_chr2-1_0661_Post_translation_PSTA_sec_BIP_NEFS_complex, no gene assigned.
- H2O [cytoplasm] + PAS_chr2-1_0661_translocate_3 [cytoplasm] => PAS_chr2-1_0661 [endoplasmic reticulum] + PAS_chr2-1_0661_sp [endoplasmic reticulum]. PAS_chr2-1_0661_Signal peptidase, no gene assigned.
- PAS_chr2-1_0661_sp [endoplasmic reticulum] => PAS_chr2-1_0661_sp [cytoplasm]. PAS_chr2-1_0661_export sp to cytosol, no gene assigned.
- 8 Ubiquitin_for_Transfer [cytoplasm] + PAS_chr2-1_0661_misf_G5 [endoplasmic reticulum] => 8 Ubiquitin [cytoplasm] + PAS_chr2-1_0661_misf_G6 [cytoplasm]. PAS_chr2-1_0661_ERADM_sec_Sbh1p_Sss1p_Ssh1p_Cdc48p_Ubx2p_Ufd1p_Npl4p_complex, no gene assigned.
- PAS_chr2-1_0661_COP_coated [endoplasmic reticulum] => PAS_chr2-1_0661_COP_coated [cytoplasm]. PAS_chr2-1_0661_COPII_common_ERGLA_Sec12p_Sar1p_Sec23p_Sec24p_Erv29p COPII formation, no gene assigned.
- H2O [cytoplasm] + GTP [cytoplasm] + PAS_chr2-1_0661_COP_coated [cytoplasm] => H+ [cytoplasm] + Phosphate [cytoplasm] + GDP [cytoplasm] + PAS_chr2-1_0661 [Golgi]. PAS_chr2-1_0661_COPII_common_ERGLA_Ypt1p_Uso1p_bug1p_Bet3p_Bet5p_Trs20p_Trs23p_Trs31p_Trs33p COPII fusion, no gene assigned.
- 2 H2O [cytoplasm] + 2 GTP [cytoplasm] + PAS_chr2-1_0661_mature [Golgi] => 2 H+ [cytoplasm] + 2 Phosphate [cytoplasm] + 2 GDP [cytoplasm] + PAS_chr2-1_0661_mature_COPI_G1 [cytoplasm]. PAS chr2-1 0661 mature GLER COPI formation Arf1p Gea2p Rer1p Erd2p Cop1p Sec26p Sec27p Sec21p Ret2p Sec28p Ret3p, no gene assigned.
- PAS_chr2-1_0661_mature_COPI_G1 [cytoplasm] => PAS_chr2-1_0661_mature [endoplasmic reticulum]. PAS chr2-1 0661 mature GLER COPI uncoating and fission Rer1p Ret2p Cop1p Sec27p Sec21p Bet1p, no gene assigned.
- PAS_chr2-1_0661_mature [endoplasmic reticulum] => PAS_chr2-1_0661_folding [endoplasmic reticulum membrane]. PAS_chr2-1_0661_mature_GLER3_final demand, no gene assigned.
- PAS_chr3_0602_folding [endoplasmic reticulum membrane] + PAS_chr2-1_0661_folding [endoplasmic reticulum membrane] => 13GS_no_4_fwd_complex [cytoplasm]. 13GS_no_4_fwd_complex_formation, no gene assigned.
- PAS_chr2-1_0668_peptide [cytoplasm] => PAS_chr2-1_0668_peptide [vacuolar membrane]. Importing PAS_chr2-1_0668 into vm, no gene assigned.
- PAS_chr2-1_0668_subunit [vacuolar membrane] => PAS_chr2-1_0668_subunit [cytoplasm]. export PAS_chr2-1_0668 subunit from vm, no gene assigned.
- PAS_chr2-1_0668_subunit [vacuolar membrane] => PAS_chr2-1_0668_subunit [cytoplasm]. export PAS_chr2-1_0668 subunit from vm, no gene assigned.
- PAS_chr2-1_0673_peptide [cytoplasm] => PAS_chr2-1_0673_peptide [mitochondrion]. Importing PAS_chr2-1_0673 into m, no gene assigned.
- PAS_chr2-1_0673_subunit [mitochondrion] => PAS_chr2-1_0673_subunit [cytoplasm]. export PAS_chr2-1_0673 subunit from m, no gene assigned.
- PAS_chr2-1_0673_subunit [mitochondrion] => PAS_chr2-1_0673_subunit [cytoplasm]. export PAS_chr2-1_0673 subunit from m, no gene assigned.
- 4 H2O [cytoplasm] + 4 ATP [cytoplasm] + PAS_chr2-1_0687_translocate_3 [cytoplasm] => 4 H+ [cytoplasm] + 4 Phosphate [cytoplasm] + 4 ADP [cytoplasm] + PAS_chr2-1_0687 [endoplasmic reticulum]. PAS_chr2-1_0687_Post_translation_PSTA_sec_BIP_NEFS_complex, no gene assigned.
- H2O [cytoplasm] + PAS_chr2-1_0687_translocate_3 [cytoplasm] => PAS_chr2-1_0687 [endoplasmic reticulum] + PAS_chr2-1_0687_sp [endoplasmic reticulum]. PAS_chr2-1_0687_Signal peptidase, no gene assigned.
- PAS_chr2-1_0687_sp [endoplasmic reticulum] => PAS_chr2-1_0687_sp [cytoplasm]. PAS_chr2-1_0687_export sp to cytosol, no gene assigned.
- 8 Ubiquitin_for_Transfer [cytoplasm] + PAS_chr2-1_0687_M9_misf_G5 [endoplasmic reticulum] => 8 Ubiquitin [cytoplasm] + PAS_chr2-1_0687_M9_misf_G6 [cytoplasm]. PAS_chr2-1_0687_M9_Survaliancecplx formation of misfoled protein_Yos9p_Hrd1p_Hrd3p, no gene assigned.
- PAS_chr2-1_0687_M9_misf_G6 [cytoplasm] => 2 N-Acetyl-D-glucosamine 1-phosphate [cytoplasm] + 7 D-Mannose [endoplasmic reticulum] + PAS_chr2-1_0687_misfolding [cytoplasm]. PAS chr2-1 0687 M9 ERAD sec Dsk2p Rad23p Png1p Uba1p complex, no gene assigned.
- PAS_chr2-1_0687_M8_COP_coated [endoplasmic reticulum] => PAS_chr2-1_0687_M8_COP_coated [cytoplasm]. PAS_chr2-1_0687_M8_COPII_common_ERGLA_Sec12p_Sar1p_Sec23p_Sec24p_Erv29p COPII formation, no gene assigned.
- H2O [cytoplasm] + GTP [cytoplasm] + PAS_chr2-1_0687_M8_COP_coated [cytoplasm] => H+ [cytoplasm] + Phosphate [cytoplasm] + GDP [cytoplasm] + PAS_chr2-1_0687_M8 [Golgi]. PAS_chr2-1_0687_M8_COPII_common_ERGLA_Ypt1p_Uso1p_bug1p_Bet3p_Bet5p_Trs20p_Trs23p_Trs31p_Trs33p COPII fusion, no gene assigned.
- H2O [cytoplasm] + GTP [cytoplasm] + PAS_chr2-1_0687_M8_GNG_G4_mature [Golgi] => H+ [cytoplasm] + Phosphate [cytoplasm] + GDP [cytoplasm] + PAS_chr2-1_0687_folding [cell envelope]. PAS chr2-1 0687 M8 GNG G4 mature LDSV Arf1p Sec3p Sec5p Sec6p Sec8p Sec10p Sec15p Exo70p Exo84p Sec4p Chc1p Clc1p, no gene assigned.
- 8 H2O [cytoplasm] + 8 ATP [cytoplasm] + PAS_chr2-1_0692_translocate_3 [cytoplasm] => 8 H+ [cytoplasm] + 8 Phosphate [cytoplasm] + 8 ADP [cytoplasm] + PAS_chr2-1_0692 [endoplasmic reticulum]. PAS_chr2-1_0692_Post_translation_PSTA_sec_BIP_NEFS_complex, no gene assigned.
- H2O [cytoplasm] + PAS_chr2-1_0692_translocate_3 [cytoplasm] => PAS_chr2-1_0692 [endoplasmic reticulum] + PAS_chr2-1_0692_sp [endoplasmic reticulum]. PAS_chr2-1_0692_Signal peptidase, no gene assigned.
- PAS_chr2-1_0692_sp [endoplasmic reticulum] => PAS_chr2-1_0692_sp [cytoplasm]. PAS_chr2-1_0692_export sp to cytosol, no gene assigned.
- 8 Ubiquitin_for_Transfer [cytoplasm] + PAS_chr2-1_0692_M9_misf_G5 [endoplasmic reticulum] => 8 Ubiquitin [cytoplasm] + PAS_chr2-1_0692_M9_misf_G6 [cytoplasm]. PAS chr2-1 0692 M9 ERADM sec Sbh1p Sss1p Ssh1p Cdc48p Ubx2p Ufd1p Npl4p complex, no gene assigned.
- PAS_chr2-1_0692_M9_misf_G6 [cytoplasm] => 2 N-Acetyl-D-glucosamine 1-phosphate [cytoplasm] + 7 D-Mannose [endoplasmic reticulum] + PAS_chr2-1_0692_misfolding [cytoplasm]. PAS chr2-1 0692 M9 ERAD sec Dsk2p Rad23p Png1p Uba1p complex, no gene assigned.
- PAS_chr2-1_0692_M8_COP_coated [endoplasmic reticulum] => PAS_chr2-1_0692_M8_COP_coated [cytoplasm]. PAS_chr2-1_0692_M8_COPII_common_ERGLA_Sec12p_Sar1p_Sec23p_Sec24p_Erv29p COPII formation, no gene assigned.
- H2O [cytoplasm] + GTP [cytoplasm] + PAS_chr2-1_0692_M8_COP_coated [cytoplasm] => H+ [cytoplasm] + Phosphate [cytoplasm] + GDP [cytoplasm] + PAS_chr2-1_0692_M8 [Golgi]. PAS_chr2-1_0692_M8_COPII_common_ERGLA_Ypt1p_Uso1p_bug1p_Bet3p_Bet5p_Trs20p_Trs23p_Trs31p_Trs33p COPII fusion, no gene assigned.
- 2 H2O [cytoplasm] + 2 GTP [cytoplasm] + PAS_chr2-1_0692_M8_GNG_G4_mature [Golgi] => 2 H+ [cytoplasm] + 2 Phosphate [cytoplasm] + 2 GDP [cytoplasm] + PAS_chr2-1_0692_M8_GNG_G4_mature_COPI_G1 [cytoplasm]. PAS chr2-1 0692 M8 GNG G4 mature GLER COPI formation Arf1p Gea2p Rer1p Erd2p Cop1p Sec26p Sec27p Sec21p Ret2p Sec28p Ret3p, no gene assigned.
- PAS_chr2-1_0692_M8_GNG_G4_mature_COPI_G1 [cytoplasm] => PAS_chr2-1_0692_mature [endoplasmic reticulum]. PAS chr2-1 0692 M8 GNG G4 mature GLER COPI uncoating and fission Rer1p Ret2p Cop1p Sec27p Sec21p Bet1p, no gene assigned.
- PAS_chr2-1_0692_mature [endoplasmic reticulum] => PAS_chr2-1_0692_folding [endoplasmic reticulum membrane]. PAS_chr2-1_0692_M8_GNG_G4_mature_GLER3_final demand, no gene assigned.
- PAS_chr2-1_0692_folding [endoplasmic reticulum membrane] => UDPGALt2g_no_1_fwd_complex [cytoplasm]. UDPGALt2g_no_1_fwd_complex_formation, no gene assigned.
- PAS_chr2-1_0694_peptide [cytoplasm] => PAS_chr2-1_0694_peptide [nucleus]. Importing PAS_chr2-1_0694 into n, no gene assigned.
- PAS_chr2-1_0694_subunit [nucleus] => PAS_chr2-1_0694_subunit [cytoplasm]. export PAS_chr2-1_0694 subunit from n, no gene assigned.
- PAS_chr2-1_0694_subunit [nucleus] => PAS_chr2-1_0694_subunit [cytoplasm]. export PAS_chr2-1_0694 subunit from n, no gene assigned.
- 6 H2O [cytoplasm] + 6 ATP [cytoplasm] + PAS_chr2-1_0695_translocate_3 [cytoplasm] => 6 H+ [cytoplasm] + 6 Phosphate [cytoplasm] + 6 ADP [cytoplasm] + PAS_chr2-1_0695 [endoplasmic reticulum]. PAS_chr2-1_0695_Post_translation_PSTA_sec_BIP_NEFS_complex, no gene assigned.
- H2O [cytoplasm] + PAS_chr2-1_0695_translocate_3 [cytoplasm] => PAS_chr2-1_0695 [endoplasmic reticulum] + PAS_chr2-1_0695_sp [endoplasmic reticulum]. PAS_chr2-1_0695_Signal peptidase, no gene assigned.
- PAS_chr2-1_0695_sp [endoplasmic reticulum] => PAS_chr2-1_0695_sp [cytoplasm]. PAS_chr2-1_0695_export sp to cytosol, no gene assigned.
- 8 Ubiquitin_for_Transfer [cytoplasm] + PAS_chr2-1_0695_M9_misf_G5 [endoplasmic reticulum] => 8 Ubiquitin [cytoplasm] + PAS_chr2-1_0695_M9_misf_G6 [cytoplasm]. PAS chr2-1 0695 M9 ERADM sec Sbh1p Sss1p Ssh1p Cdc48p Ubx2p Ufd1p Npl4p complex, no gene assigned.
- PAS_chr2-1_0695_M9_misf_G6 [cytoplasm] => 4 N-Acetyl-D-glucosamine 1-phosphate [cytoplasm] + 14 D-Mannose [endoplasmic reticulum] + PAS_chr2-1_0695_misfolding [cytoplasm]. PAS chr2-1 0695 M9 ERAD sec Dsk2p Rad23p Png1p Uba1p complex, no gene assigned.
- PAS_chr2-1_0695_M8_COP_coated [endoplasmic reticulum] => PAS_chr2-1_0695_M8_COP_coated [cytoplasm]. PAS_chr2-1_0695_M8_COPII_common_ERGLA_Sec12p_Sar1p_Sec23p_Sec24p_Erv29p COPII formation, no gene assigned.
- H2O [cytoplasm] + GTP [cytoplasm] + PAS_chr2-1_0695_M8_COP_coated [cytoplasm] => H+ [cytoplasm] + Phosphate [cytoplasm] + GDP [cytoplasm] + PAS_chr2-1_0695_M8 [Golgi]. PAS_chr2-1_0695_M8_COPII_common_ERGLA_Ypt1p_Uso1p_bug1p_Bet3p_Bet5p_Trs20p_Trs23p_Trs31p_Trs33p COPII fusion, no gene assigned.
- 2 H2O [cytoplasm] + 2 GTP [cytoplasm] + PAS_chr2-1_0695_M8_GNG_G4_mature [Golgi] => 2 H+ [cytoplasm] + 2 Phosphate [cytoplasm] + 2 GDP [cytoplasm] + PAS_chr2-1_0695_M8_GNG_G4_mature_COPI_G1 [cytoplasm]. PAS chr2-1 0695 M8 GNG G4 mature GLER COPI formation Arf1p Gea2p Rer1p Erd2p Cop1p Sec26p Sec27p Sec21p Ret2p Sec28p Ret3p, no gene assigned.
- PAS_chr2-1_0695_M8_GNG_G4_mature_COPI_G1 [cytoplasm] => PAS_chr2-1_0695_mature [endoplasmic reticulum]. PAS chr2-1 0695 M8 GNG G4 mature GLER COPI uncoating and fission Rer1p Ret2p Cop1p Sec27p Sec21p Bet1p, no gene assigned.
- PAS_chr2-1_0695_mature [endoplasmic reticulum] => PAS_chr2-1_0695_folding [endoplasmic reticulum membrane]. PAS_chr2-1_0695_M8_GNG_G4_mature_GLER3_final demand, no gene assigned.
- PAS_chr2-1_0695_folding [endoplasmic reticulum membrane] => PINOS_PP_no_1_fwd_complex [cytoplasm]. PINOS_PP_no_1_fwd_complex_formation, no gene assigned.
- PAS_chr2-1_0697_peptide [cytoplasm] => PAS_chr2-1_0697_peptide [nucleus]. Importing PAS_chr2-1_0697 into n, no gene assigned.
- PAS_chr2-1_0697_subunit [nucleus] => PAS_chr2-1_0697_subunit [cytoplasm]. export PAS_chr2-1_0697 subunit from n, no gene assigned.
- PAS_chr2-1_0697_subunit [nucleus] => PAS_chr2-1_0697_subunit [cytoplasm]. export PAS_chr2-1_0697 subunit from n, no gene assigned.
- PAS_chr2-1_0698_peptide [cytoplasm] => PAS_chr2-1_0698_peptide [mitochondrion]. Importing PAS_chr2-1_0698 into m, no gene assigned.
- PAS_chr2-1_0698_subunit [mitochondrion] => PAS_chr2-1_0698_subunit [cytoplasm]. export PAS_chr2-1_0698 subunit from m, no gene assigned.
- PAS_chr2-1_0698_subunit [mitochondrion] => PAS_chr2-1_0698_subunit [cytoplasm]. export PAS_chr2-1_0698 subunit from m, no gene assigned.
- PAS_chr2-1_0716_peptide [cytoplasm] => PAS_chr2-1_0716_peptide [mitochondrion]. Importing PAS_chr2-1_0716 into m, no gene assigned.
- PAS_chr2-1_0716_subunit [mitochondrion] => PAS_chr2-1_0716_subunit [cytoplasm]. export PAS_chr2-1_0716 subunit from m, no gene assigned.
- PAS_chr2-1_0716_subunit [mitochondrion] => PAS_chr2-1_0716_subunit [cytoplasm]. export PAS_chr2-1_0716 subunit from m, no gene assigned.
- 12 H2O [cytoplasm] + 12 ATP [cytoplasm] + PAS_chr2-1_0727_translocate_3 [cytoplasm] => 12 H+ [cytoplasm] + 12 Phosphate [cytoplasm] + 12 ADP [cytoplasm] + PAS_chr2-1_0727 [endoplasmic reticulum]. PAS_chr2-1_0727_Post_translation_PSTA_sec_BIP_NEFS_complex, no gene assigned.
- H2O [cytoplasm] + PAS_chr2-1_0727_translocate_3 [cytoplasm] => PAS_chr2-1_0727 [endoplasmic reticulum] + PAS_chr2-1_0727_sp [endoplasmic reticulum]. PAS_chr2-1_0727_Signal peptidase, no gene assigned.
- PAS_chr2-1_0727_sp [endoplasmic reticulum] => PAS_chr2-1_0727_sp [cytoplasm]. PAS_chr2-1_0727_export sp to cytosol, no gene assigned.
- 8 Ubiquitin_for_Transfer [cytoplasm] + PAS_chr2-1_0727_M9_misf_G5 [endoplasmic reticulum] => 8 Ubiquitin [cytoplasm] + PAS_chr2-1_0727_M9_misf_G6 [cytoplasm]. PAS chr2-1 0727 M9 ERADM sec Sbh1p Sss1p Ssh1p Cdc48p Ubx2p Ufd1p Npl4p complex, no gene assigned.
- PAS_chr2-1_0727_M9_misf_G6 [cytoplasm] => 6 N-Acetyl-D-glucosamine 1-phosphate [cytoplasm] + 21 D-Mannose [endoplasmic reticulum] + PAS_chr2-1_0727_misfolding [cytoplasm]. PAS chr2-1 0727 M9 ERAD sec Dsk2p Rad23p Png1p Uba1p complex, no gene assigned.
- PAS_chr2-1_0727_M8_COP_coated [endoplasmic reticulum] => PAS_chr2-1_0727_M8_COP_coated [cytoplasm]. PAS_chr2-1_0727_M8_COPII_common_ERGLA_Sec12p_Sar1p_Sec23p_Sec24p_Erv29p COPII formation, no gene assigned.
- H2O [cytoplasm] + GTP [cytoplasm] + PAS_chr2-1_0727_M8_COP_coated [cytoplasm] => H+ [cytoplasm] + Phosphate [cytoplasm] + GDP [cytoplasm] + PAS_chr2-1_0727_M8 [Golgi]. PAS_chr2-1_0727_M8_COPII_common_ERGLA_Ypt1p_Uso1p_bug1p_Bet3p_Bet5p_Trs20p_Trs23p_Trs31p_Trs33p COPII fusion, no gene assigned.
- 2 H2O [cytoplasm] + 2 GTP [cytoplasm] + PAS_chr2-1_0727_M8_GNG_G4_mature [Golgi] => 2 H+ [cytoplasm] + 2 Phosphate [cytoplasm] + 2 GDP [cytoplasm] + PAS_chr2-1_0727_M8_GNG_G4_mature_COPI_G1 [cytoplasm]. PAS chr2-1 0727 M8 GNG G4 mature GLER COPI formation Arf1p Gea2p Rer1p Erd2p Cop1p Sec26p Sec27p Sec21p Ret2p Sec28p Ret3p, no gene assigned.
- PAS_chr2-1_0727_M8_GNG_G4_mature_COPI_G1 [cytoplasm] => PAS_chr2-1_0727_mature [endoplasmic reticulum]. PAS chr2-1 0727 M8 GNG G4 mature GLER COPI uncoating and fission Rer1p Ret2p Cop1p Sec27p Sec21p Bet1p, no gene assigned.
- PAS_chr2-1_0727_mature [endoplasmic reticulum] => PAS_chr2-1_0727_folding [endoplasmic reticulum membrane]. PAS_chr2-1_0727_M8_GNG_G4_mature_GLER3_final demand, no gene assigned.
- PAS_chr2-1_0727_folding [endoplasmic reticulum membrane] => GLCNACPT_no_1_fwd_complex [cytoplasm]. GLCNACPT_no_1_fwd_complex_formation, no gene assigned.
- 26 H2O [cytoplasm] + 26 ATP [cytoplasm] + PAS_chr2-1_0739_translocate_3 [cytoplasm] => 26 H+ [cytoplasm] + 26 Phosphate [cytoplasm] + 26 ADP [cytoplasm] + PAS_chr2-1_0739 [endoplasmic reticulum]. PAS_chr2-1_0739_Post_translation_PSTA_sec_BIP_NEFS_complex, no gene assigned.
- H2O [cytoplasm] + PAS_chr2-1_0739_translocate_3 [cytoplasm] => PAS_chr2-1_0739 [endoplasmic reticulum] + PAS_chr2-1_0739_sp [endoplasmic reticulum]. PAS_chr2-1_0739_Signal peptidase, no gene assigned.
- PAS_chr2-1_0739_sp [endoplasmic reticulum] => PAS_chr2-1_0739_sp [cytoplasm]. PAS_chr2-1_0739_export sp to cytosol, no gene assigned.
- 8 Ubiquitin_for_Transfer [cytoplasm] + PAS_chr2-1_0739_M9_misf_G5 [endoplasmic reticulum] => 8 Ubiquitin [cytoplasm] + PAS_chr2-1_0739_M9_misf_G6 [cytoplasm]. PAS_chr2-1_0739_M9_Survaliancecplx formation of misfoled protein_Yos9p_Hrd1p_Hrd3p, no gene assigned.
- PAS_chr2-1_0739_M9_misf_G6 [cytoplasm] => 8 N-Acetyl-D-glucosamine 1-phosphate [cytoplasm] + 28 D-Mannose [endoplasmic reticulum] + PAS_chr2-1_0739_misfolding [cytoplasm]. PAS chr2-1 0739 M9 ERAD sec Dsk2p Rad23p Png1p Uba1p complex, no gene assigned.
- PAS_chr2-1_0739_M8_COP_coated [endoplasmic reticulum] => PAS_chr2-1_0739_M8_COP_coated [cytoplasm]. PAS_chr2-1_0739_M8_COPII_common_ERGLA_Sec12p_Sar1p_Sec23p_Sec24p_Erv29p COPII formation, no gene assigned.
- H2O [cytoplasm] + GTP [cytoplasm] + PAS_chr2-1_0739_M8_COP_coated [cytoplasm] => H+ [cytoplasm] + Phosphate [cytoplasm] + GDP [cytoplasm] + PAS_chr2-1_0739_M8 [Golgi]. PAS_chr2-1_0739_M8_COPII_common_ERGLA_Ypt1p_Uso1p_Bet3p_Bet5p_Trs20p_Trs23p_Trs31p_Trs33p COPII fusion, no gene assigned.
- PAS_chr2-1_0739_M8_GNG_G4_mature [Golgi] => PAS_chr2-1_0739_folding [cytoplasm]. PAS chr2-1 0739 M8 GNG G4 mature transportFromGolgiToOthercompartment, no gene assigned.
- 2 H2O [cytoplasm] + 2 ATP [cytoplasm] + PAS_chr2-1_0751_translocate_3 [cytoplasm] => 2 H+ [cytoplasm] + 2 Phosphate [cytoplasm] + 2 ADP [cytoplasm] + PAS_chr2-1_0751 [endoplasmic reticulum]. PAS_chr2-1_0751_Post_translation_PSTA_sec_BIP_NEFS_complex, no gene assigned.
- H2O [cytoplasm] + PAS_chr2-1_0751_translocate_3 [cytoplasm] => PAS_chr2-1_0751 [endoplasmic reticulum] + PAS_chr2-1_0751_sp [endoplasmic reticulum]. PAS_chr2-1_0751_Signal peptidase, no gene assigned.
- PAS_chr2-1_0751_sp [endoplasmic reticulum] => PAS_chr2-1_0751_sp [cytoplasm]. PAS_chr2-1_0751_export sp to cytosol, no gene assigned.
- 8 Ubiquitin_for_Transfer [cytoplasm] + PAS_chr2-1_0751_M9_misf_G5 [endoplasmic reticulum] => 8 Ubiquitin [cytoplasm] + PAS_chr2-1_0751_M9_misf_G6 [cytoplasm]. PAS_chr2-1_0751_M9_Survaliancecplx formation of misfoled protein_Yos9p_Hrd1p_Hrd3p, no gene assigned.
- PAS_chr2-1_0751_M9_misf_G6 [cytoplasm] => 2 N-Acetyl-D-glucosamine 1-phosphate [cytoplasm] + 7 D-Mannose [endoplasmic reticulum] + PAS_chr2-1_0751_misfolding [cytoplasm]. PAS chr2-1 0751 M9 ERAD sec Dsk2p Rad23p Png1p Uba1p complex, no gene assigned.
- PAS_chr2-1_0751_M8_COP_coated [endoplasmic reticulum] => PAS_chr2-1_0751_M8_COP_coated [cytoplasm]. PAS_chr2-1_0751_M8_COPII_common_ERGLA_Sec12p_Sar1p_Sec23p_Sec24p_Erv29p COPII formation, no gene assigned.
- H2O [cytoplasm] + GTP [cytoplasm] + PAS_chr2-1_0751_M8_COP_coated [cytoplasm] => H+ [cytoplasm] + Phosphate [cytoplasm] + GDP [cytoplasm] + PAS_chr2-1_0751_M8 [Golgi]. PAS_chr2-1_0751_M8_COPII_common_ERGLA_Ypt1p_Uso1p_bug1p_Bet3p_Bet5p_Trs20p_Trs23p_Trs31p_Trs33p COPII fusion, no gene assigned.
- PAS_chr2-1_0751_M8_GNG_G4_mature [Golgi] => PAS_chr2-1_0751_folding [mitochondrion]. PAS chr2-1 0751 M8 GNG G4 mature transportFromGolgiToOthercompartment, no gene assigned.
- H2O [cytoplasm] + PAS_chr2-1_0753_translocate_3 [cytoplasm] => PAS_chr2-1_0753 [endoplasmic reticulum] + PAS_chr2-1_0753_sp [endoplasmic reticulum]. PAS_chr2-1_0753 Signal peptidase, no gene assigned.
- PAS_chr2-1_0753_sp [endoplasmic reticulum] => PAS_chr2-1_0753_sp [cytoplasm]. PAS_chr2-1_0753_export sp to cytosol, no gene assigned.
- 8 Ubiquitin_for_Transfer [cytoplasm] + PAS_chr2-1_0753_DSB_M9_misf_G5 [endoplasmic reticulum] => 8 Ubiquitin [cytoplasm] + PAS_chr2-1_0753_DSB_M9_misf_G6 [cytoplasm]. PAS chr2-1 0753 DSB M9 ERADM sec Sbh1p Sss1p Ssh1p Cdc48p Ubx2p Ufd1p Npl4p complex, no gene assigned.
- PAS_chr2-1_0753_DSB_M9_misf_G6 [cytoplasm] => 4 N-Acetyl-D-glucosamine 1-phosphate [cytoplasm] + 14 D-Mannose [endoplasmic reticulum] + PAS_chr2-1_0753_misfolding [cytoplasm]. PAS chr2-1 0753 DSB M9 ERAD sec Dsk2p Rad23p Png1p Uba1p complex, no gene assigned.

Subsystem: Transport